Model Exported from COBRA Toolbox (yms-xjtu/gsmmv1): Nicotinate and nicotinamide metabolism
Organism: an organism or community that the file does not name
10 reactions and 8 genes.

reaction | equation | compartment | EC | gene rule | PMID
L-aspartate:oxygen oxidoreductase | O2 + L-Aspartate -> H+ + H2O2 + Iminoaspartate | cytosol | 1.4.3.16 | TX73_RS05420 | -
glycerone phosphate:iminosuccinate alkyltransferase (cyclizing) | Glycerone-phosphate + Iminoaspartate -> 2 H2O + Phosphate + Quinolinate | cytosol | 2.5.1.72 | TX73_RS05425 | -
Nicotinate-nucleotide:pyrophosphate phosphoribosyltransferase (carboxylating) | H+ + PRPP + Quinolinate -> CO2 + PPi + Nicotinate ribonucleotide | cytosol | 2.4.2.19 | TX73_RS05415 | -
ATP:nicotinamide-nucleotide adenylyltransferase | ATP + Nicotinate ribonucleotide <-> PPi + Deamido-NAD | cytosol | 2.7.7.18 | TX73_RS00860 | -
deamido-NAD+:ammonia ligase (AMP-forming) | ATP + NH3 + Deamido-NAD -> NAD + PPi + AMP + 2 H+ | cytosol | 6.3.5.1 | TX73_RS10235 | -
Nicotinate D-ribonucleotide phosphohydrolase | H2O + Nicotinate ribonucleotide -> Phosphate + Nicotinate D-ribonucleoside | cytosol | 3.1.3.5 | TX73_RS04920 or TX73_RS14710 | -
rxn00664 | beta-Alanine <-> Quinolinate | cytosol | - | - | -
ATP:nicotinamide-nucleotide adenylyltransferase | ATP + Nicotinamide ribonucleotide -> NAD + PPi | cytosol | 2.7.7.18 | TX73_RS00860 | -
Nicotinamide ribonucleotide phosphohydrolase | H2O + Nicotinamide ribonucleotide -> Phosphate + N-Ribosylnicotinamide | cytosol | 3.1.3.5 | TX73_RS04920 or TX73_RS14710 | -
ATP:NAD+ 2'-phosphotransferase | ATP + NAD <-> NADP + ADP + H+ | cytosol | 2.7.1.23 | TX73_RS17450 | -

Genes: TX73_RS05420, TX73_RS05425, TX73_RS05415, TX73_RS00860, TX73_RS10235, TX73_RS04920, TX73_RS14710, TX73_RS17450